Andres (Talon-Jost/SynCom): D-glucosaminate degradation
Organism: an organism or community that the file does not name
3 reactions and 2 genes.

reaction | equation | compartment | EC | gene rule | PMID
2-dehydro-3-deoxy-D-galactonate-6-phosphate D-glyceraldehyde-3-phosphate-lyase (pyruvate-forming) | 2-Dehydro-3-deoxy-D-galactonate 6-phosphate <-> Pyruvate + Glyceraldehyde3-phosphate | cytosol | 4.1.2.55, 4.1.2.14 | gnl_DSMZ_unitig_0_quiver_consensus_5267955_5267329 | -
2-dehydro-3-deoxy-D-gluconate-6-phosphate D-glyceraldehyde-3-phosphate-lyase | 2-Keto-3-deoxy-6-phosphogluconate <-> Pyruvate + Glyceraldehyde3-phosphate | cytosol | 4.1.2.55, 4.1.2.14 | gnl_DSMZ_unitig_0_quiver_consensus_5267955_5267329 | -
D-4-Hydroxy-2-oxoglutarate glyoxylate-lyase | (2R)-2-hydroxy-4-oxopentanedioate <-> Pyruvate + Glyoxalate | cytosol | 4.1.1.112, 4.1.1.3, 7.2.4.2 | gnl_DSMZ_unitig_0_quiver_consensus_6969781_6967994 or gnl_DSMZ_unitig_0_quiver_consensus_5267955_5267329 | -

Genes: gnl_DSMZ_unitig_0_quiver_consensus_5267955_5267329, gnl_DSMZ_unitig_0_quiver_consensus_6969781_6967994